AGORA2 Acinetobacter baumannii AB307 0294: Sulfur metabolism
Organism: Acinetobacter baumannii AB307 0294
8 reactions and 10 genes.

- Menaquinol 8 + Phosphoadenosine phosphosulfate => 2 H+ + Menaquinone 8 + adenosine 3,5-bismonophosphate(4-) + Sulfite in the cytosol. Adenosine phosphosulfate reductase (Menaquinol) (EC 1.8.4.8), encoded by 557600.4.661_12.peg.
- AMP + FAD + 2 H+ + Sulfite <=> 5-adenylyl sulfate(2-) + FADH2 in the cytosol. AMP,sulfite:(FAD) oxidoreductase (EC 1.8.99.2), encoded by ABBFA_RS08800 and ABBFA_RS08795.
- 5 H+ + 3 NADPH + Sulfite => 3 H2O + Hydrogen sulfide + 3 NADP+ in the cytosol. sulfite reductase (NADPH2) (EC 1.8.1.2), encoded by 557600.4.590_14.peg.
- ATP + GTP + H2O + sulfate => 5-adenylyl sulfate(2-) + GDP + phosphate + Diphosphate in the cytosol. Sulfate adenyltransferase (EC 2.7.7.4), encoded by ABBFA_RS12940 and ABBFA_RS12935.
- 2-Oxoglutarate + O2 + Taurine => Aminoacetaldehyde + CO2 + H+ + Sulfite + Succinate in the cytosol. Taurine dioxygenase (EC 1.14.11.17), encoded by ABBFA_RS10110.
- Reduced FMN + O2 + Taurine => Aminoacetaldehyde + FMN + H2O + H+ + Sulfite in the cytosol. FMN-dependent monooxygenase taurine, encoded by ABBFA_RS17295.
- H2O + Phosphoadenosine phosphosulfate + Reduced thioredoxin => AMP + 2 H+ + phosphate + Sulfite + Oxidized thioredoxin in the cytosol. AMP,sulfite:thioredoxin-disulfide oxidoreductase(adenosine-5-phosphosulfate-forming) (EC 1.8.4.10), encoded by ABBFA_RS03495 and ABBFA_RS03495.
- H+ + NADPH + Oxidized thioredoxin <=> NADP+ + Reduced thioredoxin in the cytosol. Thioredoxin reductase (EC 1.8.1.9), encoded by ABBFA_RS13575.

Genes: ABBFA_RS08800, ABBFA_RS08795, 557600.4.661_12.peg, ABBFA_RS03495, ABBFA_RS12940, ABBFA_RS12935, 557600.4.590_14.peg, ABBFA_RS10110, ABBFA_RS17295, ABBFA_RS13575